Alanine and Aspartate Metabolism in Homo sapiens
Subsystem of HOP_62_Zielinski_2017_core (PhysiCelldFBA/dfba_sbml_models), a genome-scale metabolic model of Homo sapiens. It holds 5 reactions and 6 genes.
The model file names no subsystems; reactions are grouped by the subsystem or pathway that their identifiers have in BiGG, VMH, KEGG or MetaCyc, so a group may be only a fragment of its pathway.

1. L-alanine transaminase, EC 2.6.1.2
   2-Oxoglutarate + L-Alanine <-> L-Glutamate + Pyruvate  (cytosol)
   Genes: GPT or GPT2

2. aspartate transaminase, EC 2.6.1.1
   2-Oxoglutarate + L-Aspartate <-> L-Glutamate + Oxaloacetate  (cytosol)
   Genes: GOT1

3. L-asparaginase (mitochondrial), EC 3.5.1.1, 3.5.1.38, 3.5.5.4
   L-Asparagine + H2O -> L-Aspartate + Ammonium  (mitochondrion)
   Genes: ASRGL1

4. aspartate transaminase, EC 2.6.1.1
   2-Oxoglutarate + L-Aspartate <-> L-Glutamate + Oxaloacetate  (mitochondrion)
   Genes: GOT2

5. asparagine synthase (glutamine-hydrolysing), EC 6.3.5.4
   L-Aspartate + ATP + L-Glutamine + H2O -> AMP + L-Asparagine + L-Glutamate + H+ + Diphosphate  (cytosol)
   Genes: ASNS or ASNS or ASNS

Genes: GPT, GPT2, ASRGL1, ASNS, GOT1, GOT2